A KEGG organism pathway
Organism: Phocaeicola dorei HS1_L_3_B_079 (Prokaryotes > Bacteria > Bacteroidota > Phocaeicola)
The steps and any description are KEGG's general ones. This genome's genes are matched to them by orthology.

Reaction sequence 1
1. L-Valine <=> 3-Methyl-2-oxobutanoic acid. L-Valine + 2-Oxoglutarate <=> 3-Methyl-2-oxobutanoic acid + L-Glutamate (R01214, EC 2.6.1.42). Catalysed by branched-chain amino acid aminotransferase: GV66_01505.
2. 3-Methyl-2-oxobutanoic acid => 2-Dehydropantoate. 5,10-Methylenetetrahydrofolate + 3-Methyl-2-oxobutanoic acid + H2O <=> Tetrahydrofolate + 2-Dehydropantoate (R01226, EC 2.1.2.11). Catalysed by 3-methyl-2-oxobutanoate hydroxymethyltransferase: GV66_14950.
3. 2-Dehydropantoate <=> (R)-Pantoate. (R)-Pantoate + NADP+ <=> 2-Dehydropantoate + NADPH + H+ (R02472, EC 1.1.1.169). Catalysed by 2-dehydropantoate 2-reductase: GV66_05565.
4. New starting compound: L-Aspartate => beta-Alanine. L-Aspartate <=> beta-Alanine + CO2 (R00489, EC 4.1.1.11). Catalysed by aspartate 1-decarboxylase: GV66_15485.
5. (R)-Pantoate + beta-Alanine => Pantothenate. ATP + (R)-Pantoate + beta-Alanine <=> AMP + Diphosphate + Pantothenate (R02473, EC 6.3.2.1). Catalysed by pantoate--beta-alanine ligase: GV66_15480.

Reaction sequence 2
1. Pantothenate => D-4'-Phosphopantothenate. ATP + Pantothenate <=> ADP + D-4'-Phosphopantothenate (R03018, EC 2.7.1.33). Catalysed by type III pantothenate kinase: GV66_13690; type II pantothenate kinase: GV66_19805.
2. D-4'-Phosphopantothenate => (R)-4'-Phosphopantothenoyl-L-cysteine. CTP + D-4'-Phosphopantothenate + L-Cysteine <=> CMP + Diphosphate + (R)-4'-Phosphopantothenoyl-L-cysteine (R04231, EC 6.3.2.5). Catalysed by phosphopantothenoylcysteine decarboxylase / phosphopantothenate---cysteine ligase: GV66_15450.
3. (R)-4'-Phosphopantothenoyl-L-cysteine => Pantetheine 4'-phosphate. (R)-4'-Phosphopantothenoyl-L-cysteine <=> Pantetheine 4'-phosphate + CO2 (R03269, EC 4.1.1.36). Catalysed by phosphopantothenoylcysteine decarboxylase / phosphopantothenate---cysteine ligase: GV66_15450.
4. Pantetheine 4'-phosphate <=> Dephospho-CoA. ATP + Pantetheine 4'-phosphate <=> Diphosphate + Dephospho-CoA (R03035, EC 2.7.7.3). Catalysed by pantetheine-phosphate adenylyltransferase: GV66_05395.
5. Dephospho-CoA => CoA. ATP + Dephospho-CoA <=> ADP + CoA (R00130, EC 2.7.1.24). Catalysed by dephospho-CoA kinase: GV66_19715.

Further reactions
* CoA + Apo-[acyl-carrier protein] => Acyl-carrier protein + Adenosine 3',5'-bisphosphate. CoA + Apo-[acyl-carrier protein] <=> Adenosine 3',5'-bisphosphate + Acyl-carrier protein (R01625, EC 2.7.8.-). Catalysed by 4'-phosphopantetheinyl transferase: GV66_21790.
* Pyruvate => (S)-2-Acetolactate. (S)-2-Acetolactate + CO2 <=> 2 Pyruvate (R00226, EC 2.2.1.6). Catalysed by acetolactate synthase I/II/III large subunit: GV66_13630; acetolactate synthase I/III small subunit: GV66_13635.
* (S)-2-Acetolactate => (R)-2,3-Dihydroxy-3-methylbutanoate. (R)-2,3-Dihydroxy-3-methylbutanoate + NADP+ <=> (S)-2-Acetolactate + NADPH + H+ (R04439, EC 1.1.1.86). Catalysed by ketol-acid reductoisomerase: GV66_13645.
* (R)-2,3-Dihydroxy-3-methylbutanoate => 3-Methyl-2-oxobutanoic acid. (R)-2,3-Dihydroxy-3-methylbutanoate <=> 3-Methyl-2-oxobutanoic acid + H2O (R04441, EC 4.2.1.9). Catalysed by dihydroxy-acid dehydratase: GV66_13625.
* Pantetheine => Pantetheine 4'-phosphate. ATP + Pantetheine <=> ADP + Pantetheine 4'-phosphate (R02971, EC 2.7.1.33). Catalysed by type III pantothenate kinase: GV66_13690; type II pantothenate kinase: GV66_19805.
* N-((R)-Pantothenoyl)-L-cysteine => (R)-4'-Phosphopantothenoyl-L-cysteine. ATP + N-((R)-Pantothenoyl)-L-cysteine <=> ADP + (R)-4'-Phosphopantothenoyl-L-cysteine (R04391, EC 2.7.1.33). Catalysed by type III pantothenate kinase: GV66_13690; type II pantothenate kinase: GV66_19805.

The pathway described above: Pantothenate and CoA biosynthesis - Phocaeicola dorei HS1_L_3_B_079
KEGG pathway bdh00770
Class: Metabolism > Metabolism of cofactors and vitamins

Modules complete in this genome
* Valine/isoleucine biosynthesis, pyruvate => valine / 2-oxobutanoate => isoleucine (M00019)
* Pantothenate biosynthesis, valine/L-aspartate => pantothenate (M00119)
* Coenzyme A biosynthesis, pantothenate => CoA (M00120)
